L-valine degradation I in an organism or community that the file does not name
Subsystem of BT (cumbof/muODE), a genome-scale metabolic model of an organism or community that the file does not name. It holds 6 reactions and 3 genes.

1. L-Leucine:2-oxoglutarate aminotransferase (rxn00806_c0), EC 2.6.1.42
   2-Oxoglutarate + L-Leucine ⇌ L-Glutamate + 4MOP  (cytosol)
   Genes: CP092641_1_1786

2. L-Valine:2-oxoglutarate aminotransferase (rxn00903_c0), EC 2.6.1.42
   2-Oxoglutarate + L-Valine ⇌ L-Glutamate + 3-Methyl-2-oxobutanoate  (cytosol)
   Genes: CP092641_1_1786

3. L-Isoleucine:2-oxoglutarate aminotransferase (rxn01575_c0), EC 2.6.1.42
   2-Oxoglutarate + L-Isoleucine ⇌ L-Glutamate + 3MOP  (cytosol)
   Genes: CP092641_1_1786

4. (S)-3-methyl-2-oxopentanoate:NAD+ 2-oxidoreductase (CoA-methylbutanoylating) (rxn02269_c0), EC 1.2.1.25
   NAD + CoA + 3MOP → CO2 + NADH + 2-Methylbutyryl-CoA  (cytosol)
   Genes: CP092641_1_3022 or CP092641_1_3023

5. 3-methyl-2-oxobutanoate:NAD+ oxidoreductase (CoA-mehtylpropanoylating) (rxn00899_c0), EC 1.2.1.25
   NAD + CoA + 3-Methyl-2-oxobutanoate → CO2 + NADH + Isobutyryl-CoA  (cytosol)
   Genes: CP092641_1_3022 or CP092641_1_3023

6. 4-methyl-2-oxopentanoate:NAD+ oxidoreductase (CoA-mehtylpropanoylating) (rxn01207_c0), EC 1.2.1.25
   NAD + CoA + 4MOP → CO2 + NADH + Isovaleryl-CoA  (cytosol)
   Genes: CP092641_1_3022 or CP092641_1_3023

Genes: CP092641_1_1786, CP092641_1_3022, CP092641_1_3023